blankName (saracardoso/Metabolic_Models): Tricarboxylic acid cycle and glyoxylate/dicarboxylate metabolism
Organism: Homo sapiens
47 reactions and 53 genes.

- H+ + oxalosuccinate => AKG + CO2 in the cytosol. MAR04111 (EC 1.1.1.42), encoded by IDH1 or IDH2. PMID 16489927, 9866202. KEGG R00268; MetaNetX MNXR105305.
- H+ + oxalosuccinate => AKG + CO2 in the mitochondria. MAR04112 (EC 1.1.1.42), encoded by IDH1 or IDH2. PMID 16489927, 9866202. KEGG R00268; MetaNetX MNXR105305.
- AKG + H+ + thiamin-PP => 3-carboxy-1-hydroxypropyl-ThPP + CO2 in the mitochondria. MAR04209 (EC 1.2.4.2), encoded by OGDH or DHTKD1 or OGDHL. PMID 10676873, 3207422. KEGG R00621; MetaNetX MNXR105310.
- 3-carboxy-1-hydroxypropyl-ThPP + lipoamide => S-succinyldihydrolipoamide + thiamin-PP in the mitochondria. MAR06413 (EC 1.2.4.2), encoded by OGDH or DHTKD1 or OGDHL. PMID 10676873. KEGG R03316; MetaNetX MNXR105357, MNXR108089.
- CoA + S-succinyldihydrolipoamide <=> dihydrolipoamide + succinyl-CoA in the mitochondria. MAR06414 (EC 2.3.1.61), encoded by DLST. PMID 8076640, 9620315. KEGG R02570; MetaNetX MNXR107585, MNXR95656.
- acetoacetate + succinyl-CoA => acetoacetyl-CoA + succinate in the mitochondria. MAR03787 (EC 2.8.3.5), encoded by OXCT1 or OXCT2. PMID 8751852. Rhea 25481, 25480; KEGG R00410; MetaNetX MNXR102148. Closed in the default model.
- CoA + GTP + succinate <=> GDP + Pi + succinyl-CoA in the mitochondria. MAR04147 (EC 6.2.1.4), encoded by (SUCLG1 and SUCLG2) or (SUCLA2 and SUCLG1). PMID 2943604, 3422742, 3956747, 9765291. Rhea 22123, 22120; KEGG R00432; MetaNetX MNXR104637.
- ADP + Pi + succinyl-CoA <=> ATP + CoA + succinate in the mitochondria. MAR04152 (EC 6.2.1.5), encoded by (SUCLG1 and SUCLG2) or (SUCLA2 and SUCLG1). PMID 2943604, 3956747, 9765291. Rhea 17664, 17661; KEGG R00405; MetaNetX MNXR104635.
- fumarate + ubiquinol <=> succinate + ubiquinone in the mitochondria. MAR04652 (EC 1.3.5.1), encoded by SDHA and SDHB and SDHC and SDHD. PMID 2843227. KEGG R02164; MetaNetX MNXR107340.
- FADH2 + fumarate <=> FAD + succinate in the mitochondria. MAR08743 (EC 1.3.5.1), encoded by SDHA and SDHB and SDHC and SDHD. KEGG R00408; MetaNetX MNXR99636.
- AKG + CoA + NAD+ => CO2 + NADH + succinyl-CoA in the mitochondria. MAR05297 (EC 1.2.4.2), encoded by DLD and OGDH and DLST. PMID 18004749, 18206986, 3207422. KEGG R08549; MetaNetX MNXR95655. Closed in the default model.
- AKG + H+ + lipoamide => CO2 + S-succinyldihydrolipoamide in the mitochondria. MAR06411 (EC 1.2.4.2), encoded by OGDH or DHTKD1 or OGDHL. PMID 10676873. KEGG R01700; MetaNetX MNXR107130, MNXR95657.
- H+ + oxalosuccinate => AKG + CO2 in the peroxisome. MAR04113 (EC 1.1.1.42), encoded by IDH1 or IDH2. PMID 16489927, 9866202. KEGG R00268; MetaNetX MNXR105305.
- ATP + citrate + CoA => acetyl-CoA + ADP + OAA + Pi in the cytosol. MAR04149 (EC 2.3.3.8), encoded by ACLY. PMID 1371749, 7417478. Rhea 21162, 21160; KEGG R00352; MetaNetX MNXR95268.
- H+ + NADH + OAA <=> malate + NAD+ in the cytosol. MAR04139 (EC 1.1.1.37), encoded by MDH1 or MDH1B. PMID 6625603, 7305925. KEGG R00342; MetaNetX MNXR101439.
- fumarate + H2O => malate in the cytosol. MAR04408 (EC 4.2.1.2), encoded by FH. PMID 7287666. KEGG R01082; MetaNetX MNXR99705. Closed in the default model.
- fumarate + H2O => malate in the mitochondria. MAR04410 (EC 4.2.1.2), encoded by FH. PMID 7287666. KEGG R01082; MetaNetX MNXR99705. Closed in the default model.
- H+ + NADH + OAA <=> malate + NAD+ in the mitochondria. MAR04141 (EC 1.1.1.37), encoded by MDH2. PMID 6625603, 7305925. Rhea 21435, 21432; KEGG R00342; MetaNetX MNXR101439.
- citrate <=> isocitrate in the cytosol. MAR04454 (EC 4.2.1.3), encoded by ACO1 or IREB2. PMID 15263083, 16511074. KEGG R01324; MetaNetX MNXR95384.
- isocitrate + NADP+ => AKG + CO2 + NADPH in the cytosol. MAR00710 (EC 1.1.1.42), encoded by IDH1 or IDH2. PMID 10521434, 15173171. KEGG R00267; MetaNetX MNXR100781.
- H+ + NADPH + oxalosuccinate <=> isocitrate + NADP+ in the cytosol. MAR04585 (EC 1.1.1.42), encoded by IDH1 or IDH2. PMID 10521434, 16489927, 9866202. KEGG R01899; MetaNetX MNXR105340.
- cis-aconitate + H2O <=> citrate in the mitochondria. MAR04458 (EC 4.2.1.3), encoded by ACO2 or ACO1. PMID 15263083, 16511074. Rhea 10231, 10228; KEGG R01325; MetaNetX MNXR105321, MNXR95386.
- citrate + CoA + H+ <=> acetyl-CoA + H2O + OAA in the mitochondria. MAR04145 (EC 2.3.3.1, 2.3.3.3), encoded by CS. PMID 12549038. Rhea 16848, 16845; KEGG R00351; MetaNetX MNXR96920.
- citrate <=> isocitrate in the mitochondria. MAR04456 (EC 4.2.1.3), encoded by ACO2 or ACO1. PMID 15263083, 16511074. KEGG R01324; MetaNetX MNXR95384.
- isocitrate + NAD+ => AKG + CO2 + NADH in the mitochondria. MAR03957 (EC 1.1.1.41), encoded by IDH3G or IDH3B or IDH3A. KEGG R00709; MetaNetX MNXR100782.
- isocitrate + NADP+ => AKG + CO2 + NADPH in the mitochondria. MAR03958 (EC 1.1.1.42), encoded by IDH1 or IDH2. KEGG R00267; MetaNetX MNXR100781.
- H+ + NADPH + oxalosuccinate <=> isocitrate + NADP+ in the mitochondria. MAR04586 (EC 1.1.1.42), encoded by IDH1 or IDH2. PMID 10521434, 16489927, 9866202. KEGG R01899; MetaNetX MNXR105340.
- H+ + NADH + oxalosuccinate <=> isocitrate + NAD+ in the mitochondria. MAR04588 (EC 1.1.1.42), encoded by IDH1 or IDH2. PMID 10521434, 16489927, 18484410, 9866202. MetaNetX MNXR105341.
- cis-aconitate + H2O <=> isocitrate in the mitochondria. MAR04589 (EC 4.2.1.3), encoded by ACO2 or ACO1. PMID 15263083, 16511074. KEGG R01900; MetaNetX MNXR105342, MNXR95387.
- citrate => acetate + OAA in the mitochondria. MAR05294 (EC 4.1.-.-), encoded by CLYBL. PMID 11741334. Rhea 10761, 10760; KEGG R00362; MetaNetX MNXR96731.
- H+ + hydroxypyruvate + NADPH => glycerate + NADP+ in the cytosol. MAR04465 (EC 1.1.1.79, 1.1.1.81), encoded by GRHPR. PMID 2689175, 4835376, 8120891, 9463747. KEGG R01392; MetaNetX MNXR100336.
- ATP + glycerate => 2-phospho-D-glycerate + ADP + H+ in the cytosol. MAR08781, no gene assigned. KEGG R08572; MetaNetX MNXR100329. Closed in the default model.
- H+ + NADPH + oxalosuccinate <=> isocitrate + NADP+ in the peroxisome. MAR04587 (EC 1.1.1.42), encoded by IDH1 or IDH2. PMID 10521434, 16489927, 9866202. KEGG R01899; MetaNetX MNXR105340.
- glycolate + O2 => glyoxalate + H2O2 in the peroxisome. MAR07706 (EC 1.1.3.15), encoded by HAO1 or HAO2. KEGG R00475; MetaNetX MNXR100338. Closed in the default model.
- glyoxalate + H2O + O2 => H+ + H2O2 + oxalate in the peroxisome. MAR07704 (EC 1.1.3.15), encoded by HAO1 or HAO2. KEGG R00466; MetaNetX MNXR100305. Closed in the default model.
- ATP + D-xylulose => ADP + D-xylulose-1-phosphate + H+ in the cytosol. MAR08772 (EC 2.7.1.3), encoded by KHK. MetaNetX MNXR100937.
- D-xylulose-1-phosphate <=> DHAP + glycolaldehyde in the cytosol. MAR08773 (EC 4.1.2.13), encoded by ALDOC or ALDOB or ALDOA or LOC112694756. KEGG R01785; MetaNetX MNXR99465.
- glycolaldehyde + H2O + NAD+ => glycolate + 2 H+ + NADH in the cytosol. MAR08775 (EC 1.2.1.4, 1.2.1.5), encoded by ALDH3B1 or ALDH3A2 or ALDH3A1 or ALDH3B2 or ALDH9A1 or ALDH7A1 or ALDH1A3. Rhea 20002, 20001; KEGG R01333; MetaNetX MNXR100065.
- H+ + hydroxypyruvate => CO2 + glycolaldehyde in the cytosol. MAR08774, no gene assigned. KEGG R01393; MetaNetX MNXR100700. Closed in the default model.
- H+ + hydroxypyruvate => CO2 + glycolaldehyde in the mitochondria. MAR08777, no gene assigned. KEGG R01393; MetaNetX MNXR100700.
- glycolaldehyde + H2O + NAD+ => glycolate + 2 H+ + NADH in the mitochondria. MAR08778 (EC 1.2.1.3), encoded by ALDH3A2 or ALDH2 or ALDH1B1 or ALDH9A1 or ALDH7A1. Rhea 20002, 20001; KEGG R01333; MetaNetX MNXR100064.
- glyoxalate + H+ + NADPH => glycolate + NADP+ in the mitochondria. MAR08779, encoded by GRHPR. KEGG R00465; MetaNetX MNXR100332.
- glyoxalate + H2O + NAD+ => 2 H+ + NADH + oxalate in the cytosol. MAR08780 (EC 1.1.1.27), encoded by LDHB or UEVLD or LDHC or LDHAL6A or LDHD or LDHAL6B. MetaNetX MNXR100304.
- H+ + hydroxypyruvate + NADH => glycerate + NAD+ in the cytosol. MAR08782 (EC 1.1.1.79, 1.1.1.81), encoded by GRHPR. KEGG R01388; MetaNetX MNXR100325, MNXR100701.
- 3 H+ + 2 hydroxypyruvate + NADH => NAD+ + 2 (S)-Glycerate in the cytosol. Hydroxypyruvate Reductase (NADH) (EC 1.1.1.27), encoded by (LDHB and LDHA) or LDHB or LDHA or LDHC or LDHAL6A or LDHD or LDHAL6B. PMID 14635115, 5635456. MetaNetX MNXR100701.
- NAD+ + malate => H+ + NADH + OAA in the peroxisome. Malate Dehydrogenase, Peroxisomal, no gene assigned. PMID 17173541. MetaNetX MNXR101439. Closed in the default model.
- citrate => acetate + OAA in the cytosol. Citrate Lyase (EC 4.1.3.6), encoded by CLYBL. PMID 11741334. Rhea 10761, 10760; MetaNetX MNXR96731.